# beta-Alanine metabolism - Enterobacteriaceae bacterium bta3-1
KEGG pathway ebb00410
Organism: Enterobacteriaceae bacterium bta3-1 (Prokaryotes > Bacteria > Enterobacteria > unclassified Enterobacteriaceae)
Genes are placed on KEGG's reference pathway by orthology. The organism may not use every step.
Only part of this genome's gene assignments is listed here.
Class: Metabolism > Metabolism of other amino acids

[Reactions]
* Propenoyl-CoA <=> 3-Hydroxypropionyl-CoA. 3-Hydroxypropionyl-CoA <=> Propenoyl-CoA + H2O (R03045, EC 4.2.1.17). Catalysed by enoyl-CoA hydratase: paaA (F652_223); 3-hydroxyacyl-CoA dehydrogenase / enoyl-CoA hydratase / 3-hydroxybutyryl-CoA epimerase: F652_1991; 3-hydroxyacyl-CoA dehydrogenase / enoyl-CoA hydratase / 3-hydroxybutyryl-CoA epimerase / enoyl-CoA isomerase: F652_3630.
* beta-Alanine <=> 3-Oxopropanoate. beta-Alanine + 2-Oxoglutarate <=> 3-Oxopropanoate + L-Glutamate (R00908, EC 2.6.1.19). Catalysed by 4-aminobutyrate aminotransferase / (S)-3-amino-2-methylpropionate transaminase / 5-aminovalerate transaminase: F652_2679.
* beta-Alanine => Pantothenate. ATP + (R)-Pantoate + beta-Alanine <=> AMP + Diphosphate + Pantothenate (R02473, EC 6.3.2.1). Catalysed by pantoate--beta-alanine ligase: F652_2535.
* L-Aspartate => beta-Alanine. L-Aspartate <=> beta-Alanine + CO2 (R00489, EC 4.1.1.11). Catalysed by aspartate 1-decarboxylase: F652_2536.
* 5,6-Dihydrouracil <=> 3-Ureidopropionate. 5,6-Dihydrouracil + H2O <=> 3-Ureidopropionate (R02269, EC 3.5.2.2). Catalysed by dihydropyrimidinase: ygeZ (F652_2971).
* Spermidine => 1,3-Diaminopropane + 4-Aminobutyraldehyde. Spermidine + Oxygen + H2O <=> 1,3-Diaminopropane + 4-Aminobutyraldehyde + Hydrogen peroxide (R01914, EC 1.5.99.6). Catalysed by spermidine dehydrogenase: F652_44.
* 1,3-Diaminopropane => 3-Aminopropanal. 1,3-Diaminopropane + Oxygen + H2O <=> 3-Aminopropanal + Ammonia + Hydrogen peroxide (R03139, EC 1.4.3.21). Catalysed by primary-amine oxidase: F652_2806.
